One subsystem of SRR9222232.asm1 (Gibbons-Lab/2021_microbiome_course_data), a genome-scale metabolic model of an organism or community that the file does not name: 15 reactions and 15 genes.
The model file names no subsystems; reactions are grouped by the subsystem or pathway that their identifiers have in BiGG, VMH, KEGG or MetaCyc, so a group may be only a fragment of its pathway.

- 3-Sulfino-L-alanine + 2-Oxoglutarate + H+ <=> 3-Sulfinopyruvate + L-Glutamate in the cytosol. 3-sulfino-alanine transaminase (irreversible) (EC 2.6.1.1), encoded by k79_83_20. MetaNetX MNXR94980.
- Cys Gly + H2O => L-Cysteine + Glycine in the cytosol. Alanyl aminopeptidase (cys-gly) (EC 3.4.11.1, 3.4.11.2, 3.4.11.23, 3.4.13.-, 3.4.13.18), encoded by k79_25_52 or k79_58_37 or k79_60_30 or k79_76_34 or (k79_111_57 and k79_120_32 and k79_60_30). Rhea 28783, 28784; KEGG R00899; MetaNetX MNXR95828.
- L-Cysteine + H2O => Hydrogen sulfide + Ammonium + Pyruvate in the cytosol. Cysteine Desulfhydrase (EC 4.4.1.1, 4.4.1.28, 4.4.1.8), encoded by k79_95_50. Rhea 24931, 24932; KEGG R00782; MetaNetX MNXR96994.
- O-Acetyl-L-serine + Hydrogen sulfide => Acetate + L-Cysteine + H+ in the cytosol. Cysteine synthase (EC 2.5.1.47, 2.5.1.65), encoded by k79_115_43. Rhea 14829, 14830; KEGG R00897; MetaNetX MNXR97007.
- L-Cysteine <=> L-Alanine + Sulfur in the cytosol. Cysteine desulfurase, encoded by k79_76_34. MetaNetX MNXR138195.
- 2-Oxoglutarate + L-Cysteine => L-Glutamate + Mercaptopyruvate in the cytosol. Cysteine transaminase (EC 2.6.1.1, 2.6.1.3), encoded by k79_83_20 or k79_95_50. Rhea 17441, 17442; KEGG R00895, R00896; MetaNetX MNXR96990.
- O-Acetyl-L-serine + Hydrogen sulfide => Acetate + L-Cysteine + H+ in the cytosol. Cysteine synthase (EC 2.5.1.47, 2.5.1.65), encoded by k79_115_43. Rhea 14829, 14830; KEGG R00897; MetaNetX MNXR97007.
- 3-Sulfino-L-alanine + 2-Oxoglutarate + H+ => 3-Sulfinopyruvate + L-Glutamate in the cytosol. ASPA2, encoded by k79_95_50.
- 3'-Phosphoadenylyl sulfate + Reduced thioredoxin => 2 H+ + Adenosine 3',5'-bisphosphate + Sulfite + Oxidized thioredoxin in the cytosol. Phosphoadenylyl-sulfate reductase (thioredoxin) (EC 1.8.4.8), encoded by k79_111_166 or k79_118_9. KEGG R02021; MetaNetX MNXR102376.
- H2O + Adenosine 3',5'-bisphosphate => AMP + Phosphate in the cytosol. 3',5'-bisphosphate nucleotidase (EC 3.1.3.7, 3.1.3.97), encoded by k79_133_51. Rhea 10040, 10041; KEGG R00188; MetaNetX MNXR96321.
- 5 H+ + 3 Nicotinamide adenine dinucleotide phosphate - reduced + Sulfite => 3 H2O + Hydrogen sulfide + 3 Nicotinamide adenine dinucleotide phosphate in the cytosol. Sulfite reductase (NADPH2) (EC 1.8.1.2), encoded by k79_140_54 and k79_18_87. Rhea 13801, 13802; KEGG R00858; MetaNetX MNXR104650.
- Acetyl-CoA + L-Serine <=> O-Acetyl-L-serine + Coenzyme A in the cytosol. Serine O-acetyltransferase (EC 2.3.1.30), encoded by k79_3_3. Rhea 24560, 24561; KEGG R00586; MetaNetX MNXR104275.
- O-Acetyl-L-serine + Reduced thioredoxin + Thiosulfate => Acetate + L-Cysteine + H+ + Sulfite + Oxidized thioredoxin in the cytosol. Cysteine synthase  Thiosulfate (EC 2.5.1.47, 2.5.1.49, 4.2.99.8), encoded by k79_115_43. KEGG R04859; MetaNetX MNXR95636.
- O-Acetyl-L-serine + Thiosulfate => Acetate + S-Sulfo-L-cysteine in the cytosol. O-acetyl-L-serine sulfhydrylase (EC 2.5.1.47), encoded by k79_115_43. Rhea 30891, 30892; KEGG R03132; MetaNetX MNXR95415.
- 2 Reduced glutathione + S-Sulfo-L-cysteine => L-Cysteine + Oxidized glutathione + H+ + Sulfite in the cytosol. S-sulfo-L-cysteine sulfite lyase, no gene assigned. MetaNetX MNXR104299.

Genes: k79_83_20, k79_115_43, k79_25_52, k79_58_37, k79_60_30, k79_76_34, k79_111_57, k79_120_32, k79_95_50, k79_133_51, k79_111_166, k79_118_9, k79_3_3, k79_140_54, k79_18_87

Subsystem: Cysteine Metabolism